Biosynthesis of secondary metabolites - Pseudomonas kribbensis (part 3 of 3)
KEGG pathway pke01110
Organism: Pseudomonas kribbensis (Prokaryotes > Bacteria > other Gammaproteobacteria > Pseudomonas)
Genes are placed on KEGG's reference pathway by orthology. The organism may not use every step.
Only part of this genome's gene assignments is listed here.

Further reactions
* ADP <=> ATP. ATP + NDP <=> ADP + Nucleoside triphosphate (R00331, EC 2.7.4.6). Catalysed by nucleoside-diphosphate kinase: DLD99_23380.
* L-Glutamate 5-semialdehyde <=> L-Glutamyl 5-phosphate. L-Glutamate 5-semialdehyde + Orthophosphate + NADP+ <=> L-Glutamyl 5-phosphate + NADPH + H+ (R03313, EC 1.2.1.41). Catalysed by glutamate-5-semialdehyde dehydrogenase: DLD99_17010, DLD99_25315.
* N-Acetyl-L-glutamate 5-semialdehyde <=> N-Acetyl-L-glutamate 5-phosphate. N-Acetyl-L-glutamate 5-semialdehyde + Orthophosphate + NADP+ <=> N-Acetyl-L-glutamate 5-phosphate + NADPH + H+ (R03443, EC 1.2.1.38). Catalysed by N-acetyl-gamma-glutamyl-phosphate reductase: DLD99_26045.
* L-Ornithine <=> Putrescine. L-Ornithine <=> Putrescine + CO2 (R00670, EC 4.1.1.17). Catalysed by ornithine decarboxylase: DLD99_04395.
* S-Adenosylmethioninamine + Putrescine <=> Spermidine. S-Adenosylmethioninamine + Putrescine <=> 5'-Methylthioadenosine + Spermidine (R01920, EC 2.5.1.16). Catalysed by spermidine synthase: DLD99_09495.
* sn-Glycerol 3-phosphate <=> Glycerone phosphate. sn-Glycerol 3-phosphate + NAD+ <=> Glycerone phosphate + NADH + H+ (R00842, EC 1.1.1.94). Catalysed by glycerol-3-phosphate dehydrogenase (NAD(P)+): DLD99_21095.
* sn-Glycerol 3-phosphate <=> Glycerone phosphate. sn-Glycerol 3-phosphate + NADP+ <=> Glycerone phosphate + NADPH + H+ (R00844, EC 1.1.1.94). Catalysed by glycerol-3-phosphate dehydrogenase (NAD(P)+): DLD99_21095.
* sn-Glycerol 3-phosphate <=> Glycerone phosphate. sn-Glycerol 3-phosphate + FAD <=> Glycerone phosphate + FADH2 (R00848, EC 1.1.5.3). Catalysed by glycerol-3-phosphate dehydrogenase: DLD99_04005, DLD99_22900.
* sn-Glycerol 3-phosphate <=> 1-Acyl-sn-glycerol 3-phosphate. sn-Glycerol 3-phosphate + Acyl-CoA <=> 1-Acyl-sn-glycerol 3-phosphate + CoA (R00851, EC 2.3.1.15). Catalysed by glycerol-3-phosphate O-acyltransferase: DLD99_05815.
* sn-Glycerol 3-phosphate <=> 1-Acyl-sn-glycerol 3-phosphate. Acyl phosphate + sn-Glycerol 3-phosphate <=> 1-Acyl-sn-glycerol 3-phosphate + Orthophosphate (R12241, EC 2.3.1.275). Catalysed by acyl phosphate:glycerol-3-phosphate acyltransferase: DLD99_26260.
* D-Ribulose 5-phosphate <=> D-Xylulose 5-phosphate (R01529, EC 5.1.3.1). Catalysed by ribulose-phosphate 3-epimerase: DLD99_26130.
* 2-Polyprenyl-6-methoxy-1,4-benzoquinone <=> 2-Polyprenyl-3-methyl-6-methoxy-1,4-benzoquinone. 2-Polyprenyl-6-methoxy-1,4-benzoquinone + S-Adenosyl-L-methionine <=> 2-Polyprenyl-3-methyl-6-methoxy-1,4-benzoquinone + S-Adenosyl-L-homocysteine (R08774). Catalysed by demethylmenaquinone methyltransferase / 2-methoxy-6-polyprenyl-1,4-benzoquinol methylase: DLD99_02235.
* 2-Polyprenyl-3-methyl-6-methoxy-1,4-benzoquinone <=> 2-Polyprenyl-3-methyl-5-hydroxy-6-methoxy-1,4-benzoquinone. 2-Polyprenyl-3-methyl-6-methoxy-1,4-benzoquinone + Reduced acceptor + Oxygen <=> 2-Polyprenyl-3-methyl-5-hydroxy-6-methoxy-1,4-benzoquinone + Acceptor + H2O (R08775, EC 1.14.13.-). Catalysed by 3-demethoxyubiquinol 3-hydroxylase: DLD99_26075.
* D-Fructose 1,6-bisphosphate <=> Glycerone phosphate + D-Glyceraldehyde 3-phosphate (R01068, EC 4.1.2.13). Catalysed by fructose-bisphosphate aldolase, class II: fba (DLD99_26810).
* D-Glyceraldehyde 3-phosphate <=> Glycerone phosphate (R01015, EC 5.3.1.1). Catalysed by triosephosphate isomerase (TIM): DLD99_04235.
* D-Glyceraldehyde 3-phosphate <=> 3-Phospho-D-glyceroyl phosphate. D-Glyceraldehyde 3-phosphate + Orthophosphate + NAD+ <=> 3-Phospho-D-glyceroyl phosphate + NADH + H+ (R01061, EC 1.2.1.12). Catalysed by glyceraldehyde 3-phosphate dehydrogenase (phosphorylating): DLD99_19305, gap (DLD99_22090).
* D-Glyceraldehyde 3-phosphate + D-Fructose 6-phosphate <=> D-Erythrose 4-phosphate + D-Xylulose 5-phosphate. D-Fructose 6-phosphate + D-Glyceraldehyde 3-phosphate <=> D-Erythrose 4-phosphate + D-Xylulose 5-phosphate (R01067, EC 2.2.1.1). Catalysed by transketolase: tkt (DLD99_26835).
* D-Glyceraldehyde 3-phosphate + Sedoheptulose 7-phosphate <=> D-Xylulose 5-phosphate + D-Ribose 5-phosphate. Sedoheptulose 7-phosphate + D-Glyceraldehyde 3-phosphate <=> D-Ribose 5-phosphate + D-Xylulose 5-phosphate (R01641, EC 2.2.1.1). Catalysed by transketolase: tkt.
* D-Ribose 5-phosphate <=> 5-Phospho-alpha-D-ribose 1-diphosphate. ATP + D-Ribose 5-phosphate <=> AMP + 5-Phospho-alpha-D-ribose 1-diphosphate (R01049, EC 2.7.6.1). Catalysed by ribose-phosphate pyrophosphokinase: DLD99_24135.
* D-Ribose 5-phosphate <=> D-Ribulose 5-phosphate (R01056, EC 5.3.1.6). Catalysed by ribose 5-phosphate isomerase A: DLD99_27395.
* D-Glyceraldehyde 3-phosphate + Sedoheptulose 7-phosphate <=> D-Erythrose 4-phosphate + D-Fructose 6-phosphate. Sedoheptulose 7-phosphate + D-Glyceraldehyde 3-phosphate <=> D-Erythrose 4-phosphate + D-Fructose 6-phosphate (R08575, EC 2.2.1.2). Catalysed by transaldolase: tal (DLD99_19215).
* D-Fructose 6-phosphate <=> D-Fructose 1,6-bisphosphate. D-Fructose 1,6-bisphosphate + H2O <=> D-Fructose 6-phosphate + Orthophosphate (R00762, EC 3.1.3.11). Catalysed by fructose-1,6-bisphosphatase I: DLD99_02060.
* 2-Oxoadipate <=> Glutaryl-CoA. 2-Oxoadipate + CoA + NAD+ <=> Glutaryl-CoA + CO2 + NADH + H+ (R01933, EC 1.2.1.-). Catalysed by dihydrolipoyl dehydrogenase: lpdA; 2-oxoglutarate dehydrogenase E2 component (dihydrolipoamide succinyltransferase): DLD99_08860.
* Glutaryl-CoA <=> Crotonoyl-CoA. Glutaryl-CoA + Electron-transferring flavoprotein <=> Crotonoyl-CoA + Reduced electron-transferring flavoprotein + CO2 (R02488, EC 1.3.8.6). Catalysed by glutaryl-CoA dehydrogenase: DLD99_00605.
* Indole <=> L-Tryptophan. L-Serine + Indole <=> L-Tryptophan + H2O (R00674, EC 4.2.1.20). Catalysed by tryptophan synthase alpha chain: DLD99_00540; tryptophan synthase beta chain: trpB.
* S-Adenosyl-L-methionine <=> S-Adenosylmethioninamine. S-Adenosyl-L-methionine + H+ <=> S-Adenosylmethioninamine + CO2 (R00178, EC 4.1.1.50). Catalysed by S-adenosylmethionine decarboxylase: speD (DLD99_26080).
* Shikimate <=> 3-Dehydroshikimate. Shikimate + PQQ <=> 3-Dehydroshikimate + PQQH2 (R02415, EC 1.1.5.8). Catalysed by quinate dehydrogenase (quinone): DLD99_14185.
* Urea <=> Urea-1-carboxylate. ATP + Urea + HCO3- <=> ADP + Orthophosphate + Urea-1-carboxylate (R00774, EC 6.3.4.6). Catalysed by urea/guanidine carboxylase: DLD99_12080.
* L-Arginine <=> L-Citrulline. L-Arginine + H2O <=> L-Citrulline + Ammonia (R00552, EC 3.5.3.6). Catalysed by arginine deiminase: arcA (DLD99_22150).
* L-Arginine <=> Agmatine. L-Arginine <=> Agmatine + CO2 (R00566, EC 4.1.1.19). Catalysed by arginine decarboxylase: DLD99_11605; arginine decarboxylase: DLD99_03480.
* Agmatine <=> Putrescine. Agmatine + H2O <=> Putrescine + Urea (R01157, EC 3.5.3.11). Catalysed by agmatinase: speB (DLD99_13565).
* Agmatine <=> N-Carbamoylputrescine. Agmatine + H2O <=> N-Carbamoylputrescine + Ammonia (R01416, EC 3.5.3.12). Catalysed by agmatine deiminase: aguA (DLD99_01485), aguA (DLD99_11415), DLD99_12600, DLD99_12615.
* Prephenate <=> 3-(4-Hydroxyphenyl)pyruvate. Prephenate + NAD+ <=> 3-(4-Hydroxyphenyl)pyruvate + CO2 + NADH + H+ (R01728, EC 1.3.1.12). Catalysed by cyclohexadieny/prephenate dehydrogenase / 3-phosphoshikimate 1-carboxyvinyltransferase: DLD99_20420.
* Isocitrate <=> Oxalosuccinate. Isocitrate + NADP+ <=> Oxalosuccinate + NADPH + H+ (R01899, EC 1.1.1.42). Catalysed by isocitrate dehydrogenase: DLD99_17945, DLD99_17955.
* Oxalosuccinate <=> 2-Oxoglutarate. Oxalosuccinate <=> 2-Oxoglutarate + CO2 (R00268, EC 1.1.1.42). Catalysed by isocitrate dehydrogenase: DLD99_17945, DLD99_17955.
* (S)-Malate <=> Oxaloacetate. (S)-Malate + Quinone <=> Oxaloacetate + Hydroquinone (R00361, EC 1.1.5.4). Catalysed by malate dehydrogenase (quinone): mqo (DLD99_11130), mqo (DLD99_23985).
* (S)-Malate <=> Fumarate. (S)-Malate <=> Fumarate + H2O (R01082, EC 4.2.1.2). Catalysed by fumarate hydratase, class I: DLD99_22500; fumarate hydratase, class II: aspA (DLD99_04645), DLD99_20515.
* D-Glucose 1-phosphate <=> alpha-D-Glucose 6-phosphate (R00959, EC 5.4.2.2). Catalysed by phosphoglucomutase: DLD99_13995; phosphomannomutase / phosphoglucomutase: DLD99_28135.
* alpha-D-Glucose 6-phosphate <=> beta-D-Glucose 6-phosphate (R02739, EC 5.1.3.15, 5.3.1.9). Catalysed by glucose-6-phosphate 1-epimerase: DLD99_28525; glucose-6-phosphate isomerase: DLD99_24490.
* beta-D-Glucose 6-phosphate <=> D-Glucono-1,5-lactone 6-phosphate. beta-D-Glucose 6-phosphate + NADP+ <=> D-Glucono-1,5-lactone 6-phosphate + NADPH + H+ (R02736, EC 1.1.1.363, 1.1.1.49). Catalysed by glucose-6-phosphate 1-dehydrogenase: DLD99_13615, zwf (DLD99_22025).
* D-Glucono-1,5-lactone 6-phosphate <=> 6-Phospho-D-gluconate. D-Glucono-1,5-lactone 6-phosphate + H2O <=> 6-Phospho-D-gluconate (R02035, EC 3.1.1.31). Catalysed by 6-phosphogluconolactonase: pgl (DLD99_22020); 6-phosphogluconolactonase: DLD99_16280.
* 6-Phospho-D-gluconate <=> D-Ribulose 5-phosphate. 6-Phospho-D-gluconate + NADP+ <=> D-Ribulose 5-phosphate + CO2 + NADPH + H+ (R01528, EC 1.1.1.44). Catalysed by 6-phosphogluconate dehydrogenase: gnd (DLD99_13610).
* 6-Phospho-D-gluconate <=> D-Ribulose 5-phosphate. 6-Phospho-D-gluconate + NAD+ <=> D-Ribulose 5-phosphate + CO2 + NADH + H+ (R10221, EC 1.1.1.343). Catalysed by 6-phosphogluconate dehydrogenase: gnd.
* beta-D-Glucose 6-phosphate <=> D-Glucono-1,5-lactone 6-phosphate. beta-D-Glucose 6-phosphate + NAD+ <=> D-Glucono-1,5-lactone 6-phosphate + NADH + H+ (R10907, EC 1.1.1.363). Catalysed by glucose-6-phosphate 1-dehydrogenase: DLD99_13615, zwf.
* alpha-D-Glucose 6-phosphate <=> beta-D-Fructose 6-phosphate (R02740, EC 5.3.1.9). Catalysed by glucose-6-phosphate isomerase: DLD99_24490.
* alpha-D-Glucose 6-phosphate <=> D-Fructose 6-phosphate (R13199, EC 5.3.1.9). Catalysed by glucose-6-phosphate isomerase: DLD99_24490.
* D-Glucose 1-phosphate <=> D-Glucose 6-phosphate (R08639, EC 5.4.2.2). Catalysed by phosphoglucomutase: DLD99_13995; phosphomannomutase / phosphoglucomutase: DLD99_28135.
* D-Glucose 6-phosphate <=> D-Glucose. ATP + D-Glucose <=> ADP + D-Glucose 6-phosphate (R00299, EC 2.7.1.2). Catalysed by glucokinase: DLD99_22080.
* D-Gluconic acid <=> 6-Phospho-D-gluconate. ATP + D-Gluconic acid <=> ADP + 6-Phospho-D-gluconate (R01737, EC 2.7.1.12). Catalysed by gluconokinase: DLD99_21890.
* D-Glucose <=> D-Glucono-1,5-lactone. D-Glucose + Ubiquinone <=> D-Glucono-1,5-lactone + Ubiquinol (R06620, EC 1.1.5.2). Catalysed by quinoprotein glucose dehydrogenase: DLD99_23225.
* D-Glucose 6-phosphate <=> D-Fructose 6-phosphate (R00771, EC 5.3.1.9). Catalysed by glucose-6-phosphate isomerase: DLD99_24490.
* 1D-myo-Inositol 3-phosphate <=> myo-Inositol. 1D-myo-Inositol 3-phosphate + H2O <=> myo-Inositol + Orthophosphate (R01187, EC 3.1.3.25). Catalysed by myo-inositol-1(or 4)-monophosphatase: DLD99_23435.
* Starch <=> D-Glucose 1-phosphate. Starch + Orthophosphate <=> Amylose + D-Glucose 1-phosphate (R02111, EC 2.4.1.1). Catalysed by glycogen phosphorylase: DLD99_02045; 4-alpha-glucanotransferase: malQ (DLD99_13365).
* Starch <=> Maltose + Dextrin. Starch <=> Dextrin + Maltose (R02112, EC 3.2.1.1). Catalysed by maltose alpha-D-glucosyltransferase / alpha-amylase: treS (DLD99_13300).
* Maltodextrin <=> Maltose. Maltodextrin + H2O <=> Maltose (R11262, EC 3.2.1.1). Catalysed by maltose alpha-D-glucosyltransferase / alpha-amylase: treS.
* L-Homoserine <=> O-Succinyl-L-homoserine. Succinyl-CoA + L-Homoserine <=> CoA + O-Succinyl-L-homoserine (R01777, EC 2.3.1.46). Catalysed by homoserine O-acetyltransferase/O-succinyltransferase: DLD99_27105.
* Succinate <=> Succinyl-CoA. ATP + Succinate + CoA <=> ADP + Orthophosphate + Succinyl-CoA (R00405, EC 6.2.1.5). Catalysed by succinyl-CoA synthetase alpha subunit: DLD99_08875; succinyl-CoA synthetase beta subunit: DLD99_08870.
* Succinate <=> Fumarate. Quinone + Succinate <=> Hydroquinone + Fumarate (R02164, EC 1.3.5.1). Catalysed by succinate dehydrogenase flavoprotein subunit: DLD99_08845; succinate dehydrogenase iron-sulfur subunit: sdhB (DLD99_08850); succinate dehydrogenase cytochrome b subunit: sdhC (DLD99_08835); succinate dehydrogenase membrane anchor subunit: sdhD (DLD99_08840).
* Succinate <=> Succinyl-CoA. Succinyl-CoA + Acetate <=> Acetyl-CoA + Succinate (R10343, EC 2.8.3.18). Catalysed by succinyl-CoA:acetate CoA-transferase: DLD99_00580.
* L-Threonine <=> Glycine. L-Threonine <=> Glycine + Acetaldehyde (R00751, EC 4.1.2.48). Catalysed by threonine aldolase: DLD99_21560, DLD99_26580.
* L-Threonine <=> 2-Oxobutanoate. L-Threonine <=> 2-Oxobutanoate + Ammonia (R00996, EC 4.3.1.19). Catalysed by threonine dehydratase: DLD99_11795, ilvA; L-serine/L-threonine ammonia-lyase: DLD99_17610.
* beta-Citronellol <=> (R)-(+)-Citronellal. beta-Citronellol + NAD+ <=> (R)-(+)-Citronellal + NADH + H+ (R10125, EC 1.1.1.-). Catalysed by citronellol/citronellal dehydrogenase: DLD99_19825.
* Penicillin <=> 6-Aminopenicillanate. Penicillin + H2O <=> Carboxylate + 6-Aminopenicillanate (R02170, EC 3.5.1.11). Catalysed by penicillin G amidase: DLD99_27460.
* Fe-coproporphyrin III <=> Coproporphyrin III. Fe-coproporphyrin III + 2 H+ <=> Coproporphyrin III + Fe2+ (R11329, EC 4.99.1.9). Catalysed by protoporphyrin/coproporphyrin ferrochelatase: DLD99_24015.
* Aminofructose 6-phosphate <=> Iminoerythrose 4-phosphate. Aminofructose 6-phosphate + D-Ribose 5-phosphate <=> Iminoerythrose 4-phosphate + Sedoheptulose 7-phosphate (R06590, EC 2.2.1.1). Catalysed by transketolase: tkt.
* AMP <=> ADP. ATP + AMP <=> 2 ADP (R00127, EC 2.7.4.3). Catalysed by adenylate kinase: DLD99_05745.
* IMP <=> 1-(5'-Phosphoribosyl)-5-formamido-4-imidazolecarboxamide. IMP + H2O <=> 1-(5'-Phosphoribosyl)-5-formamido-4-imidazolecarboxamide (R01127, EC 3.5.4.10). Catalysed by phosphoribosylaminoimidazolecarboxamide formyltransferase / IMP cyclohydrolase: purH (DLD99_03415).
* IMP <=> Xanthosine 5'-phosphate. IMP + NAD+ + H2O <=> Xanthosine 5'-phosphate + NADH + H+ (R01130, EC 1.1.1.205). Catalysed by IMP dehydrogenase: DLD99_23285.
* Xanthosine 5'-phosphate <=> Xanthine. Xanthosine 5'-phosphate + Diphosphate <=> Xanthine + 5-Phospho-alpha-D-ribose 1-diphosphate (R02142, EC 2.4.2.22, 2.4.2.8). Catalysed by hypoxanthine phosphoribosyltransferase: DLD99_24000; xanthine phosphoribosyltransferase: DLD99_28025.
* Xanthosine 5'-phosphate <=> Xanthosine. Xanthosine 5'-phosphate + H2O <=> Xanthosine + Orthophosphate (R02719, EC 3.1.3.5). Catalysed by 5'-nucleotidase: DLD99_20120; 5'/3'-nucleotidase: DLD99_06405, DLD99_14710.
* Xanthosine <=> Xanthine. Xanthosine + Orthophosphate <=> Xanthine + alpha-D-Ribose 1-phosphate (R02297, EC 2.4.2.1). Catalysed by purine/pyrimidine-nucleoside phosphorylase: DLD99_19855.
* L-Asparagine <=> L-Aspartate. L-Asparagine + H2O <=> L-Aspartate + Ammonia (R00485, EC 3.5.1.1, 3.5.1.38). Catalysed by L-asparaginase: DLD99_28565; glutamin-(asparagin-)ase: DLD99_10450.
* Sulfate <=> Adenylyl sulfate. ATP + Sulfate <=> Diphosphate + Adenylyl sulfate (R00529, EC 2.7.7.4). Catalysed by bifunctional enzyme CysN/CysC: DLD99_04780; sulfate adenylyltransferase subunit 2: DLD99_04775.
* L-Asparagine <=> L-Aspartate. ATP + L-Aspartate + L-Glutamine + H2O <=> AMP + Diphosphate + L-Asparagine + L-Glutamate (R00578, EC 6.3.5.4). Catalysed by asparagine synthase (glutamine-hydrolysing): DLD99_20550.
* N-Acetylornithine <=> L-Ornithine. N-Acetylornithine + H2O <=> Acetate + L-Ornithine (R00669, EC 3.5.1.16). Catalysed by acetylornithine deacetylase: argE (DLD99_16540), DLD99_27575.
* Ethanol <=> Acetaldehyde. Ethanol + NADP+ <=> Acetaldehyde + NADPH + H+ (R00746, EC 1.1.1.2). Catalysed by alcohol/geraniol dehydrogenase (NADP+): DLD99_12510; alcohol dehydrogenase (NADP+): DLD99_12055, DLD99_20650.
* Ethanol <=> Acetaldehyde. Ethanol + NAD+ <=> Acetaldehyde + NADH + H+ (R00754, EC 1.1.1.1). Catalysed by S-(hydroxymethyl)glutathione dehydrogenase / alcohol dehydrogenase: DLD99_06385; alcohol dehydrogenase: DLD99_07295.
* 5-Phosphoribosylamine <=> 5-Phospho-alpha-D-ribose 1-diphosphate. 5-Phosphoribosylamine + Diphosphate + L-Glutamate <=> L-Glutamine + 5-Phospho-alpha-D-ribose 1-diphosphate + H2O (R01072, EC 2.4.2.14). Catalysed by amidophosphoribosyltransferase: DLD99_10355.
* L-Leucine <=> 4-Methyl-2-oxopentanoate. L-Leucine + H2O + NAD+ <=> 4-Methyl-2-oxopentanoate + Ammonia + NADH + H+ (R01088, EC 1.4.1.9). Catalysed by leucine dehydrogenase: DLD99_04975.
* L-Leucine <=> 4-Methyl-2-oxopentanoate. L-Leucine + 2-Oxoglutarate <=> 4-Methyl-2-oxopentanoate + L-Glutamate (R01090, EC 2.6.1.42). Catalysed by branched-chain amino acid aminotransferase: DLD99_17450.
* Butanoyl-CoA <=> Crotonoyl-CoA. Butanoyl-CoA + FAD <=> FADH2 + Crotonoyl-CoA (R01175, EC 1.3.8.1, 1.3.8.7). Catalysed by butyryl-CoA dehydrogenase: DLD99_15030; acyl-CoA dehydrogenase: DLD99_09900, DLD99_18250.
* alpha-D-Glucose <=> beta-D-Glucose (R01602, EC 5.1.3.3). Catalysed by aldose 1-epimerase: DLD99_06155, DLD99_18685.
* beta-D-Glucose <=> beta-D-Glucose 6-phosphate. ATP + beta-D-Glucose <=> ADP + beta-D-Glucose 6-phosphate (R01600, EC 2.7.1.2). Catalysed by glucokinase: DLD99_22080.
* Apo-[acyl-carrier protein] <=> Acyl-carrier protein. CoA + Apo-[acyl-carrier protein] <=> Adenosine 3',5'-bisphosphate + Acyl-carrier protein (R01625, EC 2.7.8.7). Catalysed by enterobactin synthetase component D / holo-[acyl-carrier protein] synthase: DLD99_21270.
* alpha-D-Glucose <=> alpha-D-Glucose 6-phosphate. ATP + alpha-D-Glucose <=> ADP + alpha-D-Glucose 6-phosphate (R01786, EC 2.7.1.2). Catalysed by glucokinase: DLD99_22080.
* (S)-3-Hydroxybutanoyl-CoA <=> Acetoacetyl-CoA. (S)-3-Hydroxybutanoyl-CoA + NAD+ <=> Acetoacetyl-CoA + NADH + H+ (R01975, EC 1.1.1.35). Catalysed by 3-hydroxyacyl-CoA dehydrogenase / enoyl-CoA hydratase / 3-hydroxybutyryl-CoA epimerase: DLD99_09535; 3-hydroxyacyl-CoA dehydrogenase / enoyl-CoA hydratase / 3-hydroxybutyryl-CoA epimerase / enoyl-CoA isomerase: fadB (DLD99_19375).
* N-Acetylornithine <=> N-Acetyl-L-glutamate 5-semialdehyde. N-Acetylornithine + 2-Oxoglutarate <=> N-Acetyl-L-glutamate 5-semialdehyde + L-Glutamate (R02283, EC 2.6.1.11). Catalysed by acetylornithine/N-succinyldiaminopimelate aminotransferase: DLD99_23520, DLD99_26355.
* Prunasin <=> Mandelonitrile. Prunasin + H2O <=> Mandelonitrile + D-Glucose (R02558, EC 3.2.1.21). Catalysed by beta-glucosidase: DLD99_07210.
* Prunasin <=> Amygdalin. Prunasin + D-Glucose <=> Amygdalin + H2O (R02985, EC 3.2.1.21). Catalysed by beta-glucosidase: DLD99_07210.
* (S)-3-Hydroxybutanoyl-CoA <=> Crotonoyl-CoA. (S)-3-Hydroxybutanoyl-CoA <=> Crotonoyl-CoA + H2O (R03026, EC 4.2.1.17). Catalysed by enoyl-CoA hydratase: DLD99_15025; 3-hydroxyacyl-CoA dehydrogenase / enoyl-CoA hydratase / 3-hydroxybutyryl-CoA epimerase: DLD99_09535; 3-hydroxyacyl-CoA dehydrogenase / enoyl-CoA hydratase / 3-hydroxybutyryl-CoA epimerase / enoyl-CoA isomerase: fadB.
* (S)-2-Methylbutanoyl-CoA <=> 2-Methylbut-2-enoyl-CoA. (S)-2-Methylbutanoyl-CoA + Acceptor <=> 2-Methylbut-2-enoyl-CoA + Reduced acceptor (R03172, EC 1.3.8.1, 1.3.8.7). Catalysed by butyryl-CoA dehydrogenase: DLD99_15030; acyl-CoA dehydrogenase: DLD99_09900, DLD99_18250.
* Links (S)-2-Methylbutanoyl-CoA and CoA. (S)-2-Methylbutanoyl-CoA + Enzyme N6-(dihydrolipoyl)lysine <=> CoA + [Dihydrolipoyllysine-residue (2-methylpropanoyl)transferase] S-(2-methylbutanoyl)dihydrolipoyllysine (R03174, EC 2.3.1.168). Catalysed by 2-oxoisovalerate dehydrogenase E2 component (dihydrolipoyl transacylase): DLD99_17440.
* 5-Phosphoribosylamine <=> 5'-Phosphoribosylglycinamide. ATP + 5-Phosphoribosylamine + Glycine <=> ADP + Orthophosphate + 5'-Phosphoribosylglycinamide (R04144, EC 6.3.4.13). Catalysed by phosphoribosylamine---glycine ligase: DLD99_03410.
* 5'-Phosphoribosylglycinamide <=> 5'-Phosphoribosyl-N-formylglycinamide. 10-Formyltetrahydrofolate + 5'-Phosphoribosylglycinamide <=> Tetrahydrofolate + 5'-Phosphoribosyl-N-formylglycinamide (R04325, EC 2.1.2.2). Catalysed by phosphoribosylglycinamide formyltransferase 1: DLD99_08960.
* 5'-Phosphoribosyl-N-formylglycinamide <=> 2-(Formamido)-N1-(5'-phosphoribosyl)acetamidine. ATP + 5'-Phosphoribosyl-N-formylglycinamide + L-Glutamine + H2O <=> ADP + Orthophosphate + 2-(Formamido)-N1-(5'-phosphoribosyl)acetamidine + L-Glutamate (R04463, EC 6.3.5.3). Catalysed by phosphoribosylformylglycinamidine synthase: DLD99_05365.
* 2-(Formamido)-N1-(5'-phosphoribosyl)acetamidine <=> Aminoimidazole ribotide. ATP + 2-(Formamido)-N1-(5'-phosphoribosyl)acetamidine <=> ADP + Orthophosphate + Aminoimidazole ribotide (R04208, EC 6.3.3.1). Catalysed by phosphoribosylformylglycinamidine cyclo-ligase: DLD99_08965.
* Aminoimidazole ribotide <=> 5-Carboxyamino-1-(5-phospho-D-ribosyl)imidazole. ATP + Aminoimidazole ribotide + HCO3- <=> ADP + Orthophosphate + 5-Carboxyamino-1-(5-phospho-D-ribosyl)imidazole (R07404, EC 6.3.4.18). Catalysed by 5-(carboxyamino)imidazole ribonucleotide synthase: DLD99_28540.
* 5-Carboxyamino-1-(5-phospho-D-ribosyl)imidazole <=> 1-(5-Phospho-D-ribosyl)-5-amino-4-imidazolecarboxylate (R07405, EC 5.4.99.18). Catalysed by 5-(carboxyamino)imidazole ribonucleotide mutase: purE (DLD99_28545).
* 1-(5-Phospho-D-ribosyl)-5-amino-4-imidazolecarboxylate <=> 1-(5'-Phosphoribosyl)-5-amino-4-(N-succinocarboxamide)-imidazole. ATP + 1-(5-Phospho-D-ribosyl)-5-amino-4-imidazolecarboxylate + L-Aspartate <=> ADP + Orthophosphate + 1-(5'-Phosphoribosyl)-5-amino-4-(N-succinocarboxamide)-imidazole (R04591, EC 6.3.2.6). Catalysed by phosphoribosylaminoimidazole-succinocarboxamide synthase: DLD99_07615.
* 1-(5'-Phosphoribosyl)-5-amino-4-(N-succinocarboxamide)-imidazole <=> 1-(5'-Phosphoribosyl)-5-amino-4-imidazolecarboxamide. 1-(5'-Phosphoribosyl)-5-amino-4-(N-succinocarboxamide)-imidazole <=> Fumarate + 1-(5'-Phosphoribosyl)-5-amino-4-imidazolecarboxamide (R04559, EC 4.3.2.2). Catalysed by adenylosuccinate lyase: DLD99_17975.
* 1-(5'-Phosphoribosyl)-5-amino-4-imidazolecarboxamide <=> 1-(5'-Phosphoribosyl)-5-formamido-4-imidazolecarboxamide. 10-Formyltetrahydrofolate + 1-(5'-Phosphoribosyl)-5-amino-4-imidazolecarboxamide <=> Tetrahydrofolate + 1-(5'-Phosphoribosyl)-5-formamido-4-imidazolecarboxamide (R04560, EC 2.1.2.3). Catalysed by phosphoribosylaminoimidazolecarboxamide formyltransferase / IMP cyclohydrolase: purH.
* 5'-Phosphoribosylglycinamide <=> 5'-Phosphoribosyl-N-formylglycinamide. Formate + ATP + 5'-Phosphoribosylglycinamide <=> ADP + Orthophosphate + 5'-Phosphoribosyl-N-formylglycinamide (R06974, EC 6.3.1.21). Catalysed by phosphoribosylglycinamide formyltransferase 2: purT (DLD99_05430).
* (2S,3S)-3-Hydroxy-2-methylbutanoyl-CoA <=> 2-Methylacetoacetyl-CoA. (2S,3S)-3-Hydroxy-2-methylbutanoyl-CoA + NAD+ <=> 2-Methylacetoacetyl-CoA + NADH + H+ (R04203, EC 1.1.1.35). Catalysed by 3-hydroxyacyl-CoA dehydrogenase / enoyl-CoA hydratase / 3-hydroxybutyryl-CoA epimerase: DLD99_09535; 3-hydroxyacyl-CoA dehydrogenase / enoyl-CoA hydratase / 3-hydroxybutyryl-CoA epimerase / enoyl-CoA isomerase: fadB.
* (2S,3S)-3-Hydroxy-2-methylbutanoyl-CoA <=> 2-Methylbut-2-enoyl-CoA. (2S,3S)-3-Hydroxy-2-methylbutanoyl-CoA <=> 2-Methylbut-2-enoyl-CoA + H2O (R04204, EC 4.2.1.17). Catalysed by enoyl-CoA hydratase: DLD99_15025; 3-hydroxyacyl-CoA dehydrogenase / enoyl-CoA hydratase / 3-hydroxybutyryl-CoA epimerase: DLD99_09535; 3-hydroxyacyl-CoA dehydrogenase / enoyl-CoA hydratase / 3-hydroxybutyryl-CoA epimerase / enoyl-CoA isomerase: fadB.
* 2-Octaprenyl-6-methoxy-1,4-benzoquinone <=> 2-Octaprenyl-3-methyl-6-methoxy-1,4-benzoquinone. 2-Octaprenyl-6-methoxy-1,4-benzoquinone + S-Adenosyl-L-methionine <=> 2-Octaprenyl-3-methyl-6-methoxy-1,4-benzoquinone + S-Adenosyl-L-homocysteine (R04990). Catalysed by demethylmenaquinone methyltransferase / 2-methoxy-6-polyprenyl-1,4-benzoquinol methylase: DLD99_02235.
* 2-Octaprenyl-3-methyl-5-hydroxy-6-methoxy-1,4-benzoquinone <=> Ubiquinone-8. 2-Octaprenyl-3-methyl-5-hydroxy-6-methoxy-1,4-benzoquinone + S-Adenosyl-L-methionine <=> Ubiquinone-8 + S-Adenosyl-L-homocysteine (R05614, EC 2.1.1.64). Catalysed by 2-polyprenyl-6-hydroxyphenyl methylase / 3-demethylubiquinone-9 3-methyltransferase: DLD99_20455.
* Tabtoxinine-beta-lactam <=> N1-Acetyl-tabtoxinine-beta-lactam. Acetyl-CoA + Tabtoxinine-beta-lactam <=> CoA + N1-Acetyl-tabtoxinine-beta-lactam (R10893, EC 2.3.1.-). Catalysed by acetyltransferase: DLD99_03255.
* UDP-glucose <=> D-Glucose 1-phosphate. UTP + D-Glucose 1-phosphate <=> Diphosphate + UDP-glucose (R00289, EC 2.7.7.9). Catalysed by UTP--glucose-1-phosphate uridylyltransferase: galU (DLD99_15315), galU (DLD99_19160).
* D-Fructose <=> D-Fructose 6-phosphate. ATP + D-Fructose <=> ADP + D-Fructose 6-phosphate (R00760, EC 2.7.1.4). Catalysed by fructokinase: DLD99_13825.
* (S)-3-Methyl-2-oxopentanoic acid + Enzyme N6-(lipoyl)lysine <=> [Dihydrolipoyllysine-residue (2-methylpropanoyl)transferase] S-(2-methylbutanoyl)dihydrolipoyllysine + CO2 (R04225, EC 1.2.4.4). Catalysed by 2-oxoisovalerate dehydrogenase E1 component subunit alpha: DLD99_17430; 2-oxoisovalerate dehydrogenase E1 component subunit beta: DLD99_17435.
* Enzyme N6-(dihydrolipoyl)lysine + NAD+ <=> Enzyme N6-(lipoyl)lysine + NADH + H+ (R07618, EC 1.8.1.4). Catalysed by dihydrolipoyl dehydrogenase: lpdA.

Other genes on the map
* DLD99_26225: thiosulfate sulfurtransferase [K02439; EC 2.8.1.1]
* DLD99_20820: phosphate acyltransferase PlsX [K03621; EC 2.3.1.274]
* DLD99_10130: ornithine monooxygenase [K10531; EC 1.14.13.195, 1.14.13.196]
* aguB (DLD99_12605): N-carbamoylputrescine amidase [K12251; EC 3.5.1.53]

Modules complete in this genome
* Valine/isoleucine biosynthesis, pyruvate => valine / 2-oxobutanoate => isoleucine (M00019)
* Cysteine biosynthesis, serine => cysteine (M00021)
* Shikimate pathway, phosphoenolpyruvate + erythrose-4P => chorismate (M00022)
* Tryptophan biosynthesis, chorismate => tryptophan (M00023)
* Phenylalanine biosynthesis, chorismate => phenylpyruvate => phenylalanine (M00024)
* Riboflavin biosynthesis, plants and bacteria, GTP => riboflavin/FMN/FAD (M00125)
* Histidine biosynthesis, PRPP => histidine (M00026)
* Tyrosine biosynthesis, chorismate => arogenate => tyrosine (M00040)
* Ubiquinone biosynthesis, prokaryotes, chorismate (+ polyprenyl-PP) => ubiquinol (M00117)
* Threonine biosynthesis, aspartate => homoserine => threonine (M00018)
* Heme biosynthesis, plants and bacteria, glutamate => heme (M00121)
* Leucine biosynthesis, 2-oxoisovalerate => 2-oxoisocaproate (M00432)
* Siroheme biosynthesis, glutamyl-tRNA => siroheme (M00846)
* dTDP-L-Rha biosynthesis, Glc-1P => dTDP-L-Rha (M00793)
